A KEGG organism pathway
Organism: Francisella tularensis subsp. mediasiatica FSC147 (Prokaryotes > Bacteria > other Gammaproteobacteria > Francisella)
The steps and any description are KEGG's general ones. This genome's genes are matched to them by orthology.

Reaction sequence 1:
(1) alpha-D-Galactose => alpha-D-Galactose 1-phosphate. ATP + alpha-D-Galactose <=> ADP + alpha-D-Galactose 1-phosphate (R01092, EC 2.7.1.6). Catalysed by galactokinase: galK (FTM_0736).
(2) alpha-D-Galactose 1-phosphate <=> UDP-alpha-D-galactose. UDP-glucose + alpha-D-Galactose 1-phosphate <=> D-Glucose 1-phosphate + UDP-alpha-D-galactose (R00955, EC 2.7.7.12). Catalysed by UDPglucose--hexose-1-phosphate uridylyltransferase: galT (FTM_0737).

Further reactions:
UDP-alpha-D-galactose <=> UDP-glucose. UDP-glucose <=> UDP-alpha-D-galactose (R00291, EC 5.1.3.2). Catalysed by UDP-glucose 4-epimerase: galE (FTM_1047).
alpha-D-Glucose <=> alpha-D-Glucose 6-phosphate. ATP + alpha-D-Glucose <=> ADP + alpha-D-Glucose 6-phosphate (R01786, EC 2.7.1.2). Catalysed by glucokinase: glk (FTM_0520); glucokinase: FTM_1376, FTM_0850, FTM_1377.
Sucrose => D-Glucose + D-Fructose. Sucrose + H2O <=> D-Fructose + D-Glucose (R00801, EC 3.2.1.26). Catalysed by beta-fructofuranosidase: FTM_0028.
Raffinose => Melibiose. Raffinose + H2O <=> Melibiose + D-Fructose (R02410, EC 3.2.1.26). Catalysed by beta-fructofuranosidase: FTM_0028.
Stachyose => D-Gal alpha 1->6D-Gal alpha 1->6D-Glucose. Stachyose + H2O <=> D-Gal alpha 1->6D-Gal alpha 1->6D-Glucose + D-Fructose (R03635, EC 3.2.1.26). Catalysed by beta-fructofuranosidase: FTM_0028.
D-Glucose 1-phosphate <=> UDP-glucose. UTP + D-Glucose 1-phosphate <=> Diphosphate + UDP-glucose (R00289, EC 2.7.7.9). Catalysed by UTP--glucose-1-phosphate uridylyltransferase: galU (FTM_0772).
D-Glucose 1-phosphate <=> alpha-D-Glucose 6-phosphate (R00959, EC 5.4.2.2). Catalysed by phosphoglucomutase: pgm (FTM_0570).

Name of this pathway: Galactose metabolism - Francisella tularensis subsp. mediasiatica FSC147
KEGG pathway ftm00052
Class: Metabolism > Carbohydrate metabolism

Modules complete in this genome:
UDP-Gal biosynthesis, Gal => UDP-Gal (M00554)
